Path2Models BMID000000142520: Alanine, aspartate and glutamate metabolism
Organism: Mycoplasma gallisepticum (strain R(high / passage 156))
3 reactions and 1 gene.
The model assigns no subsystems; reactions are grouped by the KEGG pathway of their KEGG reaction, so a group may be only a fragment of its pathway. Arrows are two-way because the pipeline did not curate directions.

- H(+) + diphosphate(3-) + AMP + L-asparagine zwitterion ⇌ NH4(+) + ATP + L-aspartate(1-) in the intracellular. L-aspartate:ammonia ligase (AMP-forming) (EC 6.3.1.1, 6.3.5.4), encoded by MGAH_0424.
- NH4(+) + L-aspartate(1-) ⇌ L-asparagine zwitterion + H2O in the intracellular. L-Asparagine amidohydrolase (EC 3.5.1.1, 3.5.1.38, 3.5.5.4), encoded by MGAH_0424.
- H2O + ATP + L-glutamine zwitterion + L-aspartate(1-) ⇌ H(+) + diphosphate(3-) + AMP + L-asparagine zwitterion + L-glutamate in the intracellular. L-aspartate:L-glutamine amido-ligase (AMP-forming) (EC 6.3.5.4), encoded by MGAH_0424.